One subsystem of Lactobacillus taiwanensis strain 103q (Tjmoutinho/Lactobacillus), a genome-scale metabolic model of Lactobacillus taiwanensis: 6 reactions and 5 genes.
The model file names no subsystems; reactions are grouped by the subsystem or pathway that their identifiers have in BiGG, VMH, KEGG or MetaCyc, so a group may be only a fragment of its pathway.

1. ATP:thiamine diphosphotransferase, EC 2.7.6.2
   ATP + Thiamin <-> AMP + TPP + H+  (cytosol)
   Genes: 508451_._25_._peg_._1257

2. ATP:thiamin-phosphate phosphotransferase, EC 2.7.4.16
   ATP + H+ + Thiamine phosphate <-> ADP + TPP  (cytosol)
   Genes: 508451_._25_._peg_._353

3. Thiamin hydrolase, EC 3.5.99.2
   H2O + Thiamin -> H+ + Toxopyrimidine + 4-Methyl-5--2-hydroxyethyl-thiazole  (cytosol)
   Genes: 508451_._25_._peg_._293

4. ATP:4-amino-5-hydroxymethyl-2-methylpyrimidine 5-phosphotransferase, EC 2.7.1.49
   ATP + Toxopyrimidine <-> ADP + H+ + 4-Amino-5-phosphomethyl-2-methylpyrimidine  (cytosol)
   Genes: 508451_._25_._peg_._1780

5. ATP:4-amino-2-methyl-5-phosphomethylpyrimidine phosphotransferase, EC 2.7.4.7
   ATP + H+ + 4-Amino-5-phosphomethyl-2-methylpyrimidine <-> ADP + 4-Amino-2-methyl-5-diphosphomethylpyrimidine  (cytosol)
   Genes: 508451_._25_._peg_._1780

6. 1-Deoxy-D-xylulose-5-phosphate pyruvate-lyase (carboxylating), EC 2.2.1.7
   Pyruvate + H+ + Glyceraldehyde3-phosphate -> CO2 + 1-deoxy-D-xylulose5-phosphate  (cytosol)
   Genes: 508451_._25_._peg_._1295

Genes: 508451_._25_._peg_._1780, 508451_._25_._peg_._1257, 508451_._25_._peg_._293, 508451_._25_._peg_._1295, 508451_._25_._peg_._353

Subsystem: Thiamine metabolism